# Cardiolipin Biosynthesis CL(i-14:0/i-14:0/i-14:0/i-14:0) (SMP0062444, PW063396)

Organism: Homo sapiens
Category: Disease

## Summary
Cardiolipin (CL) is an important component of the inner mitochondrial membrane where it constitutes about 20% of the total lipid composition. It is essential for the optimal function of numerous enzymes that are involved in mitochondrial energy metabolism. (Wikipedia) Cardiolipin biosynthesis occurs mainly in the mitochondria, but there also exists an alternative synthesis route for CDP-diacylglycerol that takes place in the endoplasmic reticulum. This second route may supplement this pathway. All membrane-localized enzymes are coloured dark green in the image. First, dihydroxyacetone phosphate (or glycerone phosphate) from glycolysis is used by the cytosolic enzyme glycerol-3-phosphate dehydrogenase [NAD(+)] to synthesize sn-glycerol 3-phosphate. Second, the mitochondrial outer membrane enzyme glycerol-3-phosphate acyltransferase esterifies an acyl-group to the sn-1 position of sn-glycerol 3-phosphate to form 1-acyl-sn-glycerol 3-phosphate (lysophosphatidic acid or LPA). Third, the enzyme 1-acyl-sn-glycerol-3-phosphate acyltransferase converts LPA into phosphatidic acid (PA or 1,2-diacyl-sn-glycerol 3-phosphate) by esterifying an acyl-group to the sn-2 position of the glycerol backbone. PA is then transferred to the inner mitochondrial membrane to continue cardiolipin synthesis. Fourth, magnesium-dependent phosphatidate cytidylyltransferase catalyzes the conversion of PA into CDP-diacylglycerol. Fifth, CDP-diacylglycerol--glycerol-3-phosphate 3-phosphatidyltransferase synthesizes phosphatidylglycerophosphate (PGP). Sixth, phosphatidylglycerophosphatase and protein-tyrosine phosphatase dephosphorylates PGP to form phosphatidylglycerol (PG). Last, cardiolipin synthase catalyzes the synthesis of cardiolipin by transferring a phosphatidyl group from a second CDP-diacylglycerol to PG. It requires a divalent metal cation cofactor. Newly synthesized cardiolipins undergo remodeling, a process carried out by the enzyme tafazzin. A mutated tafazzin gene disrupts this post-synthetic remodeling and causes Barth syndrome (BTHS), an X-linked human disease (PMID: 16973164). BTHS patients seem to lack acyl specificity and consequently, many potential cardiolipin species can exist (PMID: 16226238).

## Reactions
1. NADH + Dihydroxyacetone phosphate + Hydrogen Ion => NAD + Glycerol 3-phosphate; catalysed by Glycerol-3-phosphate dehydrogenase [NAD(+)], cytoplasmic (GPD1)
2. Isotetradecanoyl-CoA + Glycerol 3-phosphate => Coenzyme A + LPA(i-14:0/0:0); catalysed by Glycerol-3-phosphate acyltransferase 1, mitochondrial (GPAM)
3. LPA(i-14:0/0:0) + Isotetradecanoyl-CoA => Coenzyme A + PA(i-14:0/i-14:0); catalysed by 1-acyl-sn-glycerol-3-phosphate acyltransferase epsilon (AGPAT5)
4. PA(i-14:0/i-14:0) + Cytidine triphosphate => CDP-DG(i-14:0/i-14:0) + Pyrophosphate; catalysed by Phosphatidate cytidylyltransferase 2 (CDS2); EC 2.7.7.41
5. CDP-DG(i-14:0/i-14:0) + Glycerol 3-phosphate => Cytidine monophosphate + PGP(i-14:0/i-14:0); catalysed by CDP-diacylglycerol--glycerol-3-phosphate 3-phosphatidyltransferase, mitochondrial (PGS1); EC 2.7.8.5
6. PGP(i-14:0/i-14:0) + Water => PG(i-14:0/i-14:0) + Phosphate; catalysed by Phosphatidylglycerophosphatase and protein-tyrosine phosphatase 1 (PTPMT1)
7. CDP-DG(i-14:0/i-14:0) + PG(i-14:0/i-14:0) => Cytidine monophosphate + CL(i-14:0/i-14:0/i-14:0/i-14:0); catalysed by Cardiolipin synthase (CRLS1)

## Linked pathways
Glycolysis via Dihydroxyacetone phosphate

## Proteins
Phosphatidate cytidylyltransferase 2 (CDS2, O95674); Cardiolipin synthase (CRLS1, Q9UJA2); CDP-diacylglycerol--glycerol-3-phosphate 3-phosphatidyltransferase, mitochondrial (PGS1, Q32NB8); Glycerol-3-phosphate acyltransferase 1, mitochondrial (GPAM, Q9HCL2); Glycerol-3-phosphate dehydrogenase [NAD(+)], cytoplasmic (GPD1, P21695); Phosphatidylglycerophosphatase and protein-tyrosine phosphatase 1 (PTPMT1, Q8WUK0); 1-acyl-sn-glycerol-3-phosphate acyltransferase epsilon (AGPAT5, Q9NUQ2)

## Metabolites
CDP-DG(i-14:0/i-14:0); CL(i-14:0/i-14:0/i-14:0/i-14:0); Coenzyme A; Cytidine monophosphate; Cytidine triphosphate; Dihydroxyacetone phosphate; Glycerol 3-phosphate; Hydrogen Ion; Isotetradecanoyl-CoA; LPA(i-14:0/0:0); NAD; NADH; PA(i-14:0/i-14:0); PG(i-14:0/i-14:0); PGP(i-14:0/i-14:0); Phosphate; Pyrophosphate; Water

## References
PMID 16678169, PMID 21173190, PMID 22409430, PMID 18238778, PMID 16460752, PMID 24549054, PMID 7772607, PMID 14702039, PMID 17974005